One subsystem of SRR9275548.asm1 (Gibbons-Lab/2021_microbiome_course_data), a genome-scale metabolic model of an organism or community that the file does not name: 4 reactions and 2 genes.
The model file names no subsystems; reactions are grouped by the subsystem or pathway that their identifiers have in BiGG, VMH, KEGG or MetaCyc, so a group may be only a fragment of its pathway.

- GDP-D-mannose + H2O + 2 NAD+ → GDP D mannuronate + 3 H+ + 2 NADH in the cytosol. GDP mannose 6 dehydrogenase, encoded by k141_912_25.
- 5 GDP D mannuronate [cytosol] + H2O [cytosol] → 5 GDP [cytosol] + 5 H+ [periplasm] + Prealginate KT2440 beta 1 4 linked copolymers of beta D mannuronic acid 5 units [periplasm]. Prealginate biosynthesis from KT2440, no gene assigned.
- 5 Acetyl-CoA [cytosol] + Prealginate KT2440 beta 1 4 linked copolymers of beta D mannuronic acid 5 units [periplasm] → Alginate 5 units of D mannuronate completelly acetylated [periplasm] + 5 CoA [cytosol]. O Acetylation of Alginate  5 units   acetyl coa dependent, encoded by k141_473_2.
- Alginate 5 units of D mannuronate completelly acetylated [periplasm] → Alginate 5 units of D mannuronate completelly acetylated [extracellular space]. Alginate secretion  AlgE dependent, no gene assigned.

Genes: k141_473_2, k141_912_25

Subsystem: Alginate biosynthesis